CL_bin_8_pep (JianfengLiu1/Biohydrogen_GEMs_iMeta): Secondary transporters
Organism: an organism or community that the file does not name
4 reactions and 3 genes.
The model file names no subsystems; reactions are grouped by the subsystem or pathway that their identifiers have in BiGG, VMH, KEGG or MetaCyc, so a group may be only a fragment of its pathway.

reaction | equation | compartment | EC | gene rule | PMID
ABG4t2 | 4-aminobenzoate-glutamate [extracellular space] + H+ [extracellular space] → 4-aminobenzoate-glutamate [cytosol] + H+ [cytosol] | several | - | - | -
NAt6 | H+ [extracellular space] + Sodium [extracellular space] → H+ [cytosol] + Sodium [cytosol] | several | - | CL_bin_8_GM000624 | -
Major Facilitator(MFS) TCDB:2.A.18.6.3 | L-Aspartate [extracellular space] + Sodium [extracellular space] → L-Aspartate [cytosol] + Sodium [cytosol] | several | - | CL_bin_8_GM000702 | -
Major Facilitator(MFS) TCDB:2.A.1.14.6 | Sodium [extracellular space] + Phosphate [extracellular space] → Sodium [cytosol] + Phosphate [cytosol] | several | - | CL_bin_8_GM000706 | -

Genes: CL_bin_8_GM000624, CL_bin_8_GM000702, CL_bin_8_GM000706